Alanine, aspartate and glutamate metabolism in Treponema pedis str. T A4
Subsystem of KBase model GCF_000447675.1, a genome-scale metabolic model of Treponema pedis str. T A4. It holds 11 reactions and 7 genes.
The model file names no subsystems; reactions are grouped by the subsystem or pathway that their identifiers have in BiGG, VMH, KEGG or MetaCyc, so a group may be only a fragment of its pathway.

1. L-Aspartate ammonia-lyase (rxn00347_c0), EC 3.5.1.38, 4.3.1.1
   L-Aspartate <-> NH3 + Fumarate  (cytosol)
   Genes: TPE_RS11110
   KEGG R00490

2. L-Alanine:NAD+ oxidoreductase (deaminating) (rxn00278_c0), EC 1.4.1.1
   NADH + NH3 + Pyruvate + H+ -> H2O + NAD + L-Alanine  (cytosol)
   KEGG R00396

3. Succinate-semialdehyde:NADP+ oxidoreductase (rxn00509_c0), EC 1.2.1.16, 1.2.1.79
   NADPH + Succinate + 2 H+ -> H2O + NADP + 4-Oxobutanoate  (cytosol)
   KEGG R00714

4. L-glutamine:D-fructose-6-phosphate isomerase (deaminating) (rxn00555_c0), EC 2.6.1.16
   L-Glutamine + D-fructose-6-phosphate <-> L-Glutamate + D-Glucosamine phosphate  (cytosol)
   Genes: glmS
   KEGG R00768

5. L-Glutamate:NAD+ oxidoreductase (deaminating) (rxn00182_c0), EC 1.4.1.2, 1.4.1.3, 1.4.1.4
   H2O + NAD + L-Glutamate <-> NADH + NH3 + 2-Oxoglutarate + H+  (cytosol)
   Genes: TPE_RS09975
   KEGG R00243

6. L-Glutamate:NADP+ oxidoreductase (deaminating) (rxn00184_c0), EC 1.4.1.3, 1.4.1.4
   H2O + NADP + L-Glutamate <-> NADPH + NH3 + 2-Oxoglutarate + H+  (cytosol)
   Genes: TPE_RS09975
   KEGG R00248

7. L-Aspartate:2-oxoglutarate aminotransferase (rxn00260_c0), EC 2.6.1.1
   2-Oxoglutarate + L-Aspartate <-> L-Glutamate + Oxaloacetate  (cytosol)
   Genes: TPE_RS09180
   KEGG R00355

8. L-Glutamate:NADP+ oxidoreductase (transaminating) (rxn00085_c0), EC 1.4.1.13
   NADP + 2 L-Glutamate <-> NADPH + 2-Oxoglutarate + L-Glutamine + H+  (cytosol)
   Genes: TPE_RS03415
   KEGG R00114

9. L-Glutamine amidohydrolase (rxn00189_c0), EC 3.5.1.2, 3.5.1.38, 6.3.5.4
   H2O + L-Glutamine -> NH3 + L-Glutamate  (cytosol)
   Genes: TPE_RS00695 and TPE_RS09840
   KEGG R00256

10. L-glutamate 1-carboxy-lyase (4-aminobutanoate-forming) (rxn00194_c0), EC 4.1.1.15
   L-Glutamate + H+ -> CO2 + GABA  (cytosol)
   KEGG R00261

11. L-aspartate:L-glutamine amido-ligase (AMP-forming) (rxn00416_c0), EC 6.3.5.4
   H2O + ATP + L-Aspartate + L-Glutamine -> PPi + AMP + L-Glutamate + 2 H+ + L-Asparagine  (cytosol)
   KEGG R00578